One subsystem of 1415775.6 (emmamglass/Bacterial_Pathogens_GENRE_Database), a genome-scale metabolic model of Clostridium baratii str. Sullivan: 16 reactions and 32 genes.
The model file names no subsystems; reactions are grouped by the subsystem or pathway that their identifiers have in BiGG, VMH, KEGG or MetaCyc, so a group may be only a fragment of its pathway.
The model names genes by KEGG entries, such as cbv:U729_322. These are probably homologs, not this organism's own genes.

1. (S)-1-Pyrroline-5-Carboxylate:Nad+ Oxidoreductase, EC 1.5.1.12
   1-Pyrroline-5-carboxylate + 2 H2O + NAD <-> NADH + L-Glutamate + H+  (cytosol)

2. GOGAT, EC 1.4.1.13
   NADP + 2 L-Glutamate <-> NADPH + 2-Oxoglutarate + L-Glutamine + H+  (cytosol)
   Genes: cbv:U729_322 or cbv:U729_1193 or cbv:U729_1470 or phx:KGNDJEFE_01414

3. Glutamate Dehydrogenase 2, EC 1.4.1.3, 1.4.1.4
   H2O + NADP + L-Glutamate <-> NADPH + NH3 + 2-Oxoglutarate + H+  (cytosol)
   Genes: cbv:U729_322 or cbv:U729_1193 or mbj:KQ51_01037 or cbv:U729_1470 or phx:KGNDJEFE_01414 or cbv:U729_106

4. 2-oxoglutarate-glutamate aminotransferase, EC 2.6.1.1
   2-Oxoglutarate + L-Aspartate <-> Oxaloacetate + L-Glutamate  (cytosol)
   Genes: cbv:U729_82

5. GLUDC, EC 4.1.1.15
   L-Glutamate + H+ -> CO2 + GABA  (cytosol)
   Genes: cbv:U729_925 or cbv:U729_927 or vni:VIBNI_A2557

6. Glucosamine--Fructose-6-Phosphate Aminotransferase (Isomerizing), EC 2.6.1.16
   L-Glutamine + D-fructose-6-phosphate <-> L-Glutamate + D-Glucosamine phosphate  (cytosol)
   Genes: tle:Tlet_1552 or cbv:U729_1441 or pfm:Pyrfu_0977

7. Glutamate-Ammonia Ligase, EC 6.3.1.2
   ATP + NH3 + L-Glutamate -> ADP + Phosphate + L-Glutamine + H+  (cytosol)
   Genes: cbv:U729_1177

8. GLUN, EC 3.5.1.2, 3.5.1.38, 6.3.5.4
   H2O + L-Glutamine -> NH3 + L-Glutamate  (cytosol)
   Genes: haxi:HAALTHF_04080n or cbv:U729_1993 or cbv:U729_1173 or cbv:U729_931 or cbv:U729_1172

9. AS, EC 6.3.5.4
   H2O + ATP + L-Aspartate + L-Glutamine -> PPi + AMP + L-Glutamate + 2 H+ + L-Asparagine  (cytosol)
   Genes: ccro:CMC5_017220 or cbv:U729_676

10. ASNN, EC 3.5.1.1, 3.5.1.38
   L-Asparagine + H2O -> NH3 + L-Aspartate  (cytosol)
   Genes: ftn:FTN_0588 or lec:LGMK_02530 or cbv:U729_2853

11. L-Aspartate 4-Carboxy-Lyase (L-Alanine-Forming), EC 4.1.1.12
   L-Aspartate + H+ -> CO2 + L-Alanine  (cytosol)
   Genes: cbv:U729_1867

12. Alanine--Glyoxylate Aminotransferase, EC 2.6.1.44
   L-Alanine + Glyoxalate <-> Pyruvate + Glycine  (cytosol)
   Genes: cbv:U729_2097 or ten:LPB136_11445

13. L-Aspartate ammonia-lyase, EC 3.5.1.38, 4.3.1.1
   L-Aspartate <-> Fumarate + NH3  (cytosol)
   Genes: slr:L21SP2_1966 or cbv:U729_568

14. 2-(Nomega-L-arginino)succinate arginine-lyase (fumarate-forming), EC 4.3.2.1
   L-Argininosuccinate <-> L-Arginine + Fumarate  (cytosol)
   Genes: cbv:U729_401

15. L-Aspartate:ammonia ligase (AMP-forming), EC 6.3.1.1, 6.3.5.4
   ATP + NH3 + L-Aspartate -> PPi + AMP + 2 H+ + L-Asparagine  (cytosol)
   Genes: cbv:U729_2037

16. ARGSS, EC 6.3.4.5
   ATP + L-Aspartate + Citrulline -> PPi + AMP + 2 H+ + L-Argininosuccinate  (cytosol)
   Genes: cbv:U729_400

Subsystem: Alanine, aspartate and glutamate metabolism